blankName (saracardoso/Metabolic_Models): Glycosphingolipid biosynthesis-globo series
Organism: Homo sapiens
10 reactions and 13 genes.

1. MAR00806, EC 2.4.1.79
   globotriaosylceramide + UDP-N-acetyl-D-galactosamine -> globoside + H+ + UDP  (lysosome)
   Genes: B3GALNT1
   KEGG R05962; MetaNetX MNXR96156 Closed in the default model.

2. MAR00801, EC 2.4.1.228
   LacCer pool + UDP-galactose -> globotriaosylceramide + H+ + UDP  (cytosol)
   Genes: A4GALT
   KEGG R05960; MetaNetX MNXR108202 Closed in the default model.

3. MAR00803, EC 3.2.1.22
   globotriaosylceramide + H2O -> galactose + LacCer pool  (cytosol)
   Genes: GLA
   KEGG R05961; MetaNetX MNXR108300

4. MAR00805, EC 2.4.1.79
   globotriaosylceramide + UDP-N-acetyl-D-galactosamine -> globoside + H+ + UDP  (cytosol)
   Genes: B3GALNT1
   KEGG R05962; MetaNetX MNXR96156 Closed in the default model.

5. MAR00807, EC 3.2.1.52
   globoside + H2O -> globotriaosylceramide + N-acetylgalactosamine  (cytosol)
   Genes: HEXB or HEXD or HEXA
   KEGG R05963; MetaNetX MNXR108717

6. MAR00809, EC 2.4.1.-
   globoside + UDP-galactose -> galactosylgloboside + H+ + UDP  (cytosol)
   Genes: B3GALT5
   KEGG R05964; MetaNetX MNXR96166

7. MAR00812, EC 2.4.99.4
   CMP-N-acetylneuraminate + galactosylgloboside -> CMP + monosialylgalactosylgloboside  (cytosol)
   Genes: ST3GAL1 or ST3GAL4 or ST3GAL2
   KEGG R05967; MetaNetX MNXR109965

8. MAR00814, EC 2.4.99.8
   monosialylgalactosylgloboside + UDP-N-acetyl-D-galactosamine -> H+ + UDP + V3(NeuAc)2-Gb5Cer  (cytosol)
   Genes: ST8SIA1

9. MAR00810, EC 2.4.1.88
   globoside + UDP-N-acetyl-D-galactosamine -> H+ + IV3GalNAca-Gb4Cer + UDP  (cytosol)
   Genes: GBGT1
   KEGG R05965; MetaNetX MNXR108715

10. MAR00811, EC 3.2.1.49
   H2O + IV3GalNAca-Gb4Cer -> globoside + N-acetylgalactosamine  (cytosol)
   Genes: NAGA
   KEGG R05966; MetaNetX MNXR108716